One subsystem of Gut microbiome atlas model msp_0154, a genome-scale metabolic model of Fusicatenibacter saccharivorans (metagenomic species pangenome msp_0154): 16 reactions.
The model file names no subsystems; reactions are grouped by the subsystem or pathway that their identifiers have in BiGG, VMH, KEGG or MetaCyc, so a group may be only a fragment of its pathway.

1. Hexosaminidase, EC 3.2.1.52
   H2O + Chitobiose -> 2 N-Acetyl-D-glucosamine  (cytosol)

2. Protein-N(pai)-phosphohistidine:sugar N(pai)-phosphotransferase, EC 2.7.1.69
   H+ + N-Acetyl-D-glucosamine + Protein N-pros-phosphohistidine -> N-Acetyl-D-glucosamine 6-phosphate + Protein histidine  (cytosol)

3. N-Acetyl-D-glucosamine-6-phosphate amidohydrolase, EC 3.5.1.25
   H2O + N-Acetyl-D-glucosamine 6-phosphate -> Acetate + D-Glucosamine phosphate  (cytosol)

4. D-Glucosamine-6-phosphate ketol-isomerase(deaminating), EC 3.5.99.6
   H2O + D-Glucosamine phosphate <-> NH3 + D-fructose-6-phosphate  (cytosol)

5. D-Glucosamine 1-phosphate 1,6-phosphomutase, EC 5.4.2.10, 5.4.2.2
   D-Glucosamine1-phosphate <-> D-Glucosamine phosphate  (cytosol)

6. CTP:N-acylneuraminate cytidylyltransferase, EC 2.7.7.43
   CTP + Neu5Ac -> PPi + CMP-N-acetylneuraminate  (cytosol)

7. CTP:N-acylneuraminate cytidylyltransferase, EC 2.7.7.43
   CTP + NeuNGc -> PPi + CMP-NeuNGc  (cytosol)

8. Acetyl-CoA:D-glucosamine-1-phosphate N-acetyltransferase, EC 2.3.1.157, 2.3.1.4
   Acetyl-CoA + D-Glucosamine1-phosphate -> CoA + H+ + N-Acetyl-D-glucosamine1-phosphate  (cytosol)

9. UTP:N-acetyl-alpha-D-glucosamine-1-phosphate uridylyltransferase, EC 2.7.7.23
   UTP + N-Acetyl-D-glucosamine1-phosphate <-> PPi + UDP-N-acetylglucosamine  (cytosol)

10. UDP-N-acetyl-D-glucosamine 2-epimerase, EC 5.1.3.14
   UDP-N-acetylglucosamine <-> UDP-N-acetyl-D-mannosamine  (cytosol)

11. rxn01953, EC 3.1.4.-, 5.1.3.14
   H2O + UDP-N-acetyl-D-mannosamine -> UDP + N-Acetyl-D-mannosamine  (cytosol)

12. Phosphoenolpyruvate:UDP-N-acetyl-D-glucosamine, EC 2.5.1.7
   UDP-N-acetylglucosamine + Phosphoenolpyruvate <-> Phosphate + H+ + UDP-N-acetylglucosamine enolpyruvate  (cytosol)

13. UDP-N-acetylmuramate:NADP+ oxidoreductase, EC 1.1.1.158
   NADH + H+ + UDP-N-acetylglucosamine enolpyruvate -> NAD + UDP-MurNAc  (cytosol)

14. UDP-N-acetylmuramate:NADP+ oxidoreductase, EC 1.1.1.158
   NADPH + H+ + UDP-N-acetylglucosamine enolpyruvate -> NADP + UDP-MurNAc  (cytosol)

15. rxn07476, EC 2.7.8.-
   Undecaprenylphosphate + UDP-L-Ara4FN <-> UDP + Undecaprenyl phosphate alpha-L-Ara4FN  (cytosol)

16. N-acetylmuramate 6-phosphate hydrolase, EC 4.2.1.126
   H2O + MurNAc 6-phosphate -> D-Lactate + N-Acetyl-D-glucosamine 6-phosphate  (cytosol)

Subsystem: Amino sugar and nucleotide sugar metabolism